One subsystem of Stanieria-Cyanosphaera (paromita98/RECONSTRUCTION-OF-GENOME-SCALE-METABOLIC-MODEL), a genome-scale metabolic model of Stanieria cyanosphaera: 4 reactions.

- NAD + Isolithocholate ⇌ H+ + NADH + 3-Oxo-5beta-cholanate in the cytosol. 3beta-hydroxycholanate 3-dehydrogenase (NAD+) forming isoLCA (EC 1.1.1.391), no gene assigned.
- NADP + Isolithocholate ⇌ H+ + NADPH + 3-Oxo-5beta-cholanate in the cytosol. 3beta-hydroxycholanate 3-dehydrogenase (NADP+) forming isoLCA (EC 1.1.1.393), no gene assigned.
- NAD + 3beta,12alpha-dihydroxy-5beta-cholan-24-oate ⇌ H+ + NADH + (5beta,12alpha)-12-hydroxy-3-oxocholan-24-oate in the cytosol. 3beta-hydroxycholanate 3-dehydrogenase (NAD+) forming isoDCA, no gene assigned.
- NADP + 3beta,12alpha-dihydroxy-5beta-cholan-24-oate ⇌ H+ + NADPH + (5beta,12alpha)-12-hydroxy-3-oxocholan-24-oate in the cytosol. 3beta-hydroxycholanate 3-dehydrogenase (NADP+) forming isoDCA (EC 1.1.1.393), no gene assigned.

Subsystem: brassinolide biosynthesis I